Pathway: Ribosome - Chlamydia trachomatis F/SW5
KEGG pathway cfw03010
Organism: Chlamydia trachomatis F/SW5 (Prokaryotes > Bacteria > Chlamydiota > Chlamydia)
The steps and any description are KEGG's general ones. This genome's genes are matched to them by orthology.
Class: Genetic Information Processing > Translation

[Genes]
* rpsA (FSW5_0991): SSU ribosomal protein S1P [K02945]
* rpsB (FSW5_6921): SSU ribosomal protein S2 [K02967]
* rpsC (FSW5_5321): SSU ribosomal protein S3P [K02982]
* rpsD (FSW5_6371): SSU ribosomal protein S4P [K02986]
* rpsE (FSW5_5221): SSU ribosomal protein S5P [K02988]
* rpsF (FSW5_8141): SSU ribosomal protein S6P [K02990]
* rpsG (FSW5_4461): SSU ribosomal protein S7P [K02992]
* rpsH (FSW5_5251): SSU ribosomal protein S8P [K02994]
* rpsI (FSW5_1271): SSU ribosomal protein S9P [K02996]
* rpsJ (FSW5_4441): SSU ribosomal protein S10P [K02946]
* rpsK (FSW5_5181): SSU ribosomal protein S11P [K02948]
* rpsL (FSW5_4471): SSU ribosomal protein S12P [K02950]
* rpsM (FSW5_5191): SSU ribosomal protein S13P [K02952]
* rpsN (FSW5_7991): SSU ribosomal protein S14P [K02954]
* rpsO (FSW5_8581): SSU ribosomal protein S15P [K02956]
* rpsP (FSW5_0261): SSU ribosomal protein S16P [K02959]
* rpsQ (FSW5_5291): SSU ribosomal protein S17P [K02961]
* rpsR (FSW5_8151): SSU ribosomal protein S18 [K02963]
* rpsS (FSW5_5341): SSU ribosomal protein S19P [K02965]
* rpsT (FSW5_6281): SSU ribosomal protein S20P [K02968]
* rpsU (FSW5_3471): SSU ribosomal protein S21P [K02970]
* rplA (FSW5_3201): LSU ribosomal protein L1P [K02863]
* rplB (FSW5_5351): LSU ribosomal protein L2P [K02886]
* rplC (FSW5_5381): LSU ribosomal protein L3P [K02906]
* rplD (FSW5_5371): LSU ribosomal protein L1E [K02926]
* rplE (FSW5_5261): LSU ribosomal protein L5P [K02931]
* rplF (FSW5_5241): LSU ribosomal protein L6P [K02933]
* rplL (FSW5_3181): LSU ribosomal protein L12P (L7/L12) [K02935]
* rplI (FSW5_8161): LSU ribosomal protein L9 [K02939]
* rplJ (FSW5_3191): LSU ribosomal protein L10P [K02864]
* rplK (FSW5_3211): LSU ribosomal protein L11P [K02867]
* rplM (FSW5_1261): LSU ribosomal protein L13P [K02871]
* rplN (FSW5_5281): LSU ribosomal protein L14P [K02874]
* rplO (FSW5_5211): LSU ribosomal protein L15P [K02876]
* rplP (FSW5_5311): LSU ribosomal protein L16P [K02878]
* rplQ (FSW5_5161): LSU ribosomal protein L17P [K02879]
* rplR (FSW5_5231): LSU ribosomal protein L18P [K02881]
* rplS (FSW5_0281): LSU ribosomal protein L19P [K02884]
* rplT (FSW5_8501): LSU ribosomal protein L20P [K02887]
* rplU (FSW5_4261): LSU ribosomal protein L21P [K02888]
* rplV (FSW5_5331): LSU ribosomal protein L22P [K02890]
* rplW (FSW5_5361): LSU ribosomal protein L23P [K02892]
* rplX (FSW5_5271): LSU ribosomal protein L24P [K02895]
* rplY (FSW5_8121): LSU ribosomal protein L25 [K02897]
* rpmA (FSW5_4251): LSU ribosomal protein L27P [K02899]
* rpmB (FSW5_0871): LSU ribosomal protein L28P [K02902]
* rpmC (FSW5_5301): LSU ribosomal protein L29P [K02904]
* rpmE (FSW5_0221): LSU ribosomal protein L31P [K02909]
* rpmF (FSW5_8241): LSU ribosomal protein L32 [K02911]
* rpmG (FSW5_1511): LSU ribosomal protein L33P [K02913]
* rnpA_1 (FSW5_7971): ribonuclease P protein component [K02914]
* rpmI (FSW5_8491): LSU ribosomal protein L35P [K02916]
* rpmJ (FSW5_7981): LSU ribosomal protein L36P [K02919]
* 5S_rRNA (5S_rRNA-1): 5S ribosomal RNA [K01985]
* 5S_rRNA (5S_rRNA-2): 5S ribosomal RNA [K01985]
